AGORA2 Escherichia coli KTE14: genome-scale metabolic model of Escherichia coli KTE14 (version 2.01)
AGORA2 reconstructs the metabolism of human-associated microbes: drafts from KBase/ModelSEED refined with the DEMETER pipeline (Heinken et al. 2023, PMID 36658342).

The model has 3585 reactions, 3107 metabolites and 1362 genes. Metabolites by compartment: cytosol 1983, extracellular space 562, periplasm 562.

Subsystems (reactions, genes):
- Transport, periplasmatic: 1156, 0
- Exchange/demand reaction: 582, 112
- Glycerophospholipid metabolism: 203, 70
- Drug metabolism: 184, 3
- Fatty acid synthesis: 133, 15
- Nucleotide interconversion: 88, 76
- Arginine and proline metabolism: 44, 64
- Reactions with no subsystem: 41, 20
- Cell wall biosynthesis: 39, 37
- Glycolysis/gluconeogenesis: 38, 65
- Xenobiotics metabolism: 36, 39
- Pyruvate metabolism: 34, 63
- Phenylalanine metabolism: 34, 38
- Valine, leucine, and isoleucine metabolism: 32, 40
- Lipopolysaccharide biosynthesis: 31, 31
- Pentose phosphate pathway: 30, 43
- Methionine and cysteine metabolism: 29, 36
- Folate metabolism: 29, 32
- Pentose and glucuronate interconversions: 28, 45
- Ubiquinone and other terpenoid-quinone biosynthesis: 27, 19
- Fructose and mannose metabolism: 27, 54
- Starch and sucrose metabolism: 27, 32
- Citric acid cycle: 24, 36
- Flavonoid, isoflavonoid, and polyphenol metabolism: 23, 21
- Pyrimidine synthesis: 23, 22
- Glyoxylate and dicarboxylate metabolism: 21, 42
- Lysine metabolism: 21, 23
- Glycine, serine, alanine, and threonine metabolism: 21, 35
- Fatty acid oxidation: 21, 21
- Vitamin B12 metabolism: 21, 14
- Terpenoid backbone biosynthesis: 20, 16
- Biotin metabolism: 19, 13
- NAD metabolism: 19, 26
- Tryptophan metabolism: 18, 27
- Peptide metabolism: 18, 10
- Propanoate metabolism: 17, 30
- Purine catabolism: 17, 24
- Aminosugar metabolism: 17, 33
- Pyrimidine catabolism: 16, 18
- Histidine metabolism: 16, 16
- Vitamin B6 metabolism: 15, 24
- Thiamine metabolism: 15, 20
- Vitamin B2 metabolism: 15, 18
- Miscellaneous: 14, 26
- Galactose metabolism: 14, 21
- CoA synthesis: 13, 11
- Sulfur metabolism: 13, 19
- Purine synthesis: 13, 13
- Glutamate metabolism: 12, 20
- Alanine and aspartate metabolism: 12, 16
- Glutathione metabolism: 11, 23
- Inositol phosphate metabolism: 11, 10
- Butanoate metabolism: 10, 12
- Tyrosine metabolism: 9, 16
- Sphingolipid metabolism: 9, 6
- Heme synthesis: 9, 11
- Beta-alanine metabolism: 8, 15
- Urea cycle: 8, 17
- Ascorbate and aldarate metabolism: 7, 12
- Nitrogen metabolism: 7, 6
- Bile acid metabolism: 6, 2
- Plant polysaccharide degradation: 6, 5
- Nucleotide sugar metabolism: 6, 15
- N-glycan degradation: 6, 6
- Others: 6, 8
- Vitamin A metabolism: 6, 11
- Methane metabolism: 5, 6
- O-glycan degradation: 5, 2
- Unassigned: 5, 8
- Aminobenzoate degradation: 4, 5
- Nucleotide salvage pathway: 4, 6
- Phenylpropanoid biosynthesis: 4, 2
- Cholesterol metabolism: 4, 3
- Squalene and cholesterol synthesis: 4, 6
- Geraniol degradation: 4, 10
- Fluorobenzoate degradation: 3, 1
- Benzoate degradation: 3, 2
- Tetrahydrobiopterin metabolism: 3, 2
- Primary amine metabolism: 3, 4
- Fatty acid biosynthesis: 3, 2
- ROS detoxification: 3, 9
- Zeatin biosynthesis: 2, 2
- Toluene degradation: 2, 3
- Atrazine degradation: 2, 2
- Oxidative phosphorylation: 2, 3
- Steroid metabolism: 2, 4
- Biosynthesis of siderophore group nonribosomal peptides: 2, 3
- Diterpenoid biosynthesis: 2, 1
- tRNA Charging: 2, 3
- Bile acid synthesis: 2, 9
- Taurine and hypotaurine metabolism: 2, 7
- Histone phosphorylation: 2, 5
- Limonene and pinene degradation: 2, 2
- Naphthalene degradation: 2, 4
- CoA catabolism: 2, 3
- Selenoamino acid metabolism: 2, 4
- Carbon fixation pathways in prokaryotes: 1, 5
- Glycine, serine and threonine metabolism: 1, 1
- Transport, extracellular: 1, 0
- C5-branched dibasic acid metabolism: 1, 1
- Nicotine degradation: 1, 1
- Heparan sulfate degradation: 1, 2
- Glycosphingolipid metabolism: 1, 2
- Arachidonic acid metabolism: 1, 2
- D-Arginine and D-ornithine metabolism: 1, 2
- Cyanoamino acid metabolism: 1, 2
- Lipoate metabolism: 1, 2
- Carbon fixation in photosynthetic organisms: 1, 1
- Isoquinoline alkaloid biosynthesis: 1, 1